L-isoleucine degradation I in an organism or community that the file does not name
Subsystem of MGYG000316747.gff (ParkinsonLab/ChickenGIT_modeling), a genome-scale metabolic model of an organism or community that the file does not name. It holds 3 reactions and 1 gene.

reaction | equation | compartment | EC | gene rule | PMID
L-Leucine:2-oxoglutarate aminotransferase | 2-Oxoglutarate + L-Leucine ⇌ L-Glutamate + 4MOP | cytosol | 2.6.1.42 | MGYG000316747_22_21117_22157 | -
L-Valine:2-oxoglutarate aminotransferase | 2-Oxoglutarate + L-Valine ⇌ L-Glutamate + 3-Methyl-2-oxobutanoate | cytosol | 2.6.1.42 | MGYG000316747_22_21117_22157 | -
L-Isoleucine:2-oxoglutarate aminotransferase | 2-Oxoglutarate + L-Isoleucine ⇌ L-Glutamate + 3MOP | cytosol | 2.6.1.42 | MGYG000316747_22_21117_22157 | -